One subsystem of Clostridium sp. 7_2_43FAA (cgj-tang/MAMBO_MCMC_run), a genome-scale metabolic model of Clostridium sp.: 66 reactions and 111 genes.
The model file names no subsystems; reactions are grouped by the subsystem or pathway that their identifiers have in BiGG, VMH, KEGG or MetaCyc, so a group may be only a fragment of its pathway.

reaction | equation | compartment | EC | gene rule | PMID
N-Acetyl-D-glucosamine transport via PEP:Pyr PTS | N-acetyl-D-glucosamine [extracellular] + Phosphoenolpyruvate [cytosol] → N-acetyl-D-glucosamine 6-phosphate(2-) [cytosol] + pyruvate [cytosol] | several | 2.7.1.69 | (0000000.0.peg.1466 and 0000000.0.peg.1585 and 0000000.0.peg.1592) or (0000000.0.peg.1585 and 0000000.0.peg.1592 and 0000000.0.peg.3418) or (0000000.0.peg.1585 and 0000000.0.peg.1592 and 0000000.0.peg.3464) | -
Adenosylcobalamin transport via ABC system | Adenosylcobalamin [extracellular] + ATP [cytosol] + H2O [cytosol] → Adenosylcobalamin [cytosol] + ADP [cytosol] + H+ [cytosol] + phosphate [cytosol] | several | - | 0000000.0.peg.2518 and 0000000.0.peg.2519 and 0000000.0.peg.2520 | -
arbutin transport via PEP:Pyr PTS | Arbutin [extracellular] + Phosphoenolpyruvate [cytosol] → Arbutin 6-phosphate [cytosol] + pyruvate [cytosol] | several | - | (0000000.0.peg.1261 and 0000000.0.peg.1585 and 0000000.0.peg.1592) or (0000000.0.peg.1585 and 0000000.0.peg.1592 and 0000000.0.peg.580) | -
L-arabinose transport via ABC system | L-arabinose [extracellular] + ATP [cytosol] + H2O [cytosol] → ADP [cytosol] + L-arabinose [cytosol] + H+ [cytosol] + phosphate [cytosol] | several | 3.6.3.17 | 0000000.0.peg.211 or 0000000.0.peg.3279 or (0000000.0.peg.57 and 0000000.0.peg.65 and 0000000.0.peg.66) or (0000000.0.peg.57 and 0000000.0.peg.65 and 0000000.0.peg.66 and 0000000.0.peg.932 and 0000000.0.peg.933 and 0000000.0.peg.98 and 0000000.0.peg.99) or (0000000.0.peg.57 and 0000000.0.peg.932 and 0000000.0.peg.933) or (0000000.0.peg.98 and 0000000.0.peg.99) | -
L-asparagine reversible transport via proton symport | L-asparagine [extracellular] + H+ [extracellular] ⇌ L-asparagine [cytosol] + H+ [cytosol] | several | - | - | -
L-aspartate reversible transport via proton symport | L-aspartate(1-) [extracellular] + H+ [extracellular] ⇌ L-aspartate(1-) [cytosol] + H+ [cytosol] | several | - | - | -
Cob(II)alamin transport via ABC system | ATP [cytosol] + Cob(II)alamin [extracellular] + H2O [cytosol] → ADP [cytosol] + Cob(II)alamin [cytosol] + H+ [cytosol] + phosphate [cytosol] | several | - | 0000000.0.peg.2518 and 0000000.0.peg.2519 and 0000000.0.peg.2520 | -
cadmium transport out via ABC system | ATP [cytosol] + Cadmium [cytosol] + H2O [cytosol] → ADP [cytosol] + Cadmium [extracellular] + H+ [cytosol] + phosphate [cytosol] | several | 3.6.3.3, 3.6.3.46 | 0000000.0.peg.1810 | -
chromate transport out via proton antiport | chromate [cytosol] + H+ [extracellular] ⇌ chromate [extracellular] + H+ [cytosol] | several | - | 0000000.0.peg.1593 and 0000000.0.peg.1594 | -
cytosine transport in via proton symport | cytosine [extracellular] + H+ [extracellular] → cytosine [cytosol] + H+ [cytosol] | several | - | 0000000.0.peg.1369 or 0000000.0.peg.2070 | -
D-alanine transport via proton symport | D-alanine [extracellular] + H+ [extracellular] ⇌ D-alanine [cytosol] + H+ [cytosol] | several | 2.7.1.107 | 0000000.0.peg.872 | -
iron (II) transport via ABC system | ATP [cytosol] + Fe2+ [extracellular] + H2O [cytosol] → ADP [cytosol] + Fe2+ [cytosol] + H+ [cytosol] + phosphate [cytosol] | several | - | 0000000.0.peg.2378 or 0000000.0.peg.289 or 0000000.0.peg.3250 | -
iron (III) transport via ABC system | ATP [cytosol] + Fe3+ [extracellular] + H2O [cytosol] → ADP [cytosol] + Fe3+ [cytosol] + H+ [cytosol] + phosphate [cytosol] | several | 3.6.3.30 | - | -
Ferrichrome transport via ABC module | ATP [cytosol] + Ferrichrome [extracellular] + H2O [cytosol] → ADP [cytosol] + Ferrichrome [cytosol] + H+ [cytosol] + phosphate [cytosol] | several | - | 0000000.0.peg.306 | -
D-fructose transport via PEP:Pyr PTS | D-Fructose [extracellular] + Phosphoenolpyruvate [cytosol] → D-Fructose 1-phosphate [cytosol] + pyruvate [cytosol] | several | - | (0000000.0.peg.1393 and 0000000.0.peg.1585 and 0000000.0.peg.1592) or (0000000.0.peg.1585 and 0000000.0.peg.1592 and 0000000.0.peg.3259) | -
Galactitol transport via PEP:Pyr PTS | galactitol [extracellular] + Phosphoenolpyruvate [cytosol] → Galactitol 1-phosphate [cytosol] + pyruvate [cytosol] | several | - | 0000000.0.peg.1585 and 0000000.0.peg.1592 and 0000000.0.peg.2215 and 0000000.0.peg.2216 | -
D-galactose transport via ABC system | ATP [cytosol] + D-Galactose [extracellular] + H2O [cytosol] → ADP [cytosol] + D-Galactose [cytosol] + H+ [cytosol] + phosphate [cytosol] | several | 3.6.3.17 | (0000000.0.peg.2641 and 0000000.0.peg.2646 and 0000000.0.peg.2647) or (0000000.0.peg.2646 and 0000000.0.peg.2647 and 0000000.0.peg.2648) or (0000000.0.peg.2646 and 0000000.0.peg.2647 and 0000000.0.peg.883 and 0000000.0.peg.884) | -
D-glucose transport via ABC system | ATP [cytosol] + D-glucose [extracellular] + H2O [cytosol] → ADP [cytosol] + D-glucose [cytosol] + H+ [cytosol] + phosphate [cytosol] | several | 3.6.3.17 | 0000000.0.peg.3279 or (0000000.0.peg.57 and 0000000.0.peg.65 and 0000000.0.peg.66) or (0000000.0.peg.57 and 0000000.0.peg.65 and 0000000.0.peg.66 and 0000000.0.peg.932 and 0000000.0.peg.933 and 0000000.0.peg.98 and 0000000.0.peg.99) or (0000000.0.peg.57 and 0000000.0.peg.932 and 0000000.0.peg.933) or (0000000.0.peg.98 and 0000000.0.peg.99) | -
D-glucose transport via PEP:Pyr PTS | D-glucose [extracellular] + Phosphoenolpyruvate [cytosol] → D-Glucose 6-phosphate [cytosol] + pyruvate [cytosol] | several | - | (0000000.0.peg.1585 and 0000000.0.peg.1592 and 0000000.0.peg.1658) or (0000000.0.peg.1585 and 0000000.0.peg.1592 and 0000000.0.peg.2842) or (0000000.0.peg.1585 and 0000000.0.peg.1592 and 0000000.0.peg.3463) or 0000000.0.peg.1658 or 0000000.0.peg.2225 or 0000000.0.peg.2418 or 0000000.0.peg.2842 or 0000000.0.peg.2894 or 0000000.0.peg.2996 or 0000000.0.peg.3463 | -
L-glutamine transport via ABC system | ATP [cytosol] + L-glutamine [extracellular] + H2O [cytosol] → ADP [cytosol] + L-glutamine [cytosol] + H+ [cytosol] + phosphate [cytosol] | several | 3.6.3.21 | 0000000.0.peg.443 | -
L-glutamate transport via proton symport, reversible | L-glutamate(1-) [extracellular] + H+ [extracellular] ⇌ L-glutamate(1-) [cytosol] + H+ [cytosol] | several | - | 0000000.0.peg.1836 or 0000000.0.peg.2640 or 0000000.0.peg.734 | -
Glycine betaine transport via ABC system | ATP [cytosol] + glycine betaine [extracellular] + H2O [cytosol] → ADP [cytosol] + glycine betaine [cytosol] + H+ [cytosol] + phosphate [cytosol] | several | - | 0000000.0.peg.115 | -
sn-Glycerol 3-phosphate transport via ABC system | ATP [cytosol] + Glycerol 3-phosphate [extracellular] + H2O [cytosol] → ADP [cytosol] + Glycerol 3-phosphate [cytosol] + H+ [cytosol] + phosphate [cytosol] | several | 3.6.3.20 | 0000000.0.peg.2269 | -
Gly-Cys ABC transporter | ATP [cytosol] + Gly-Cys [extracellular] + H2O [cytosol] → ADP [cytosol] + Gly-Cys [cytosol] + H+ [cytosol] + phosphate [cytosol] | several | - | (0000000.0.peg.1011 and 0000000.0.peg.1012 and 0000000.0.peg.1013 and 0000000.0.peg.1014) or 0000000.0.peg.1377 or (0000000.0.peg.1994 and 0000000.0.peg.1995 and 0000000.0.peg.1996) or (0000000.0.peg.3075 and 0000000.0.peg.3077 and 0000000.0.peg.3078 and 0000000.0.peg.3079 and 0000000.0.peg.3283) or 0000000.0.peg.3490 | -
Glycyl-L-tyrosine transport via ABC system | ATP [cytosol] + Glycyl-L-tyrosine [extracellular] + H2O [cytosol] → ADP [cytosol] + Glycyl-L-tyrosine [cytosol] + H+ [cytosol] + phosphate [cytosol] | several | - | (0000000.0.peg.1011 and 0000000.0.peg.1012 and 0000000.0.peg.1013 and 0000000.0.peg.1014) or 0000000.0.peg.1377 or (0000000.0.peg.1994 and 0000000.0.peg.1995 and 0000000.0.peg.1996) or (0000000.0.peg.3075 and 0000000.0.peg.3077 and 0000000.0.peg.3078 and 0000000.0.peg.3079 and 0000000.0.peg.3283) or 0000000.0.peg.3490 | -
L-histidine reversible transport via proton symport | H+ [extracellular] + L-histidine [extracellular] ⇌ H+ [cytosol] + L-histidine [cytosol] | several | - | - | -
L-isoleucine reversible transport via proton symport | H+ [extracellular] + L-isoleucine [extracellular] ⇌ H+ [cytosol] + L-isoleucine [cytosol] | several | - | 0000000.0.peg.2246 or 0000000.0.peg.264 or 0000000.0.peg.575 | -
inosine transport in via proton symport, reversible | H+ [extracellular] + Inosine [extracellular] ⇌ H+ [cytosol] + Inosine [cytosol] | several | - | 0000000.0.peg.3148 | -
L-leucine reversible transport via proton symport | H+ [extracellular] + L-leucine [extracellular] ⇌ H+ [cytosol] + L-leucine [cytosol] | several | - | 0000000.0.peg.2246 or 0000000.0.peg.264 or 0000000.0.peg.575 | -
maltohexaose transport via ABC system | ATP [cytosol] + H2O [cytosol] + Maltohexaose [extracellular] → ADP [cytosol] + H+ [cytosol] + Maltohexaose [cytosol] + phosphate [cytosol] | several | - | (0000000.0.peg.2757 and 0000000.0.peg.2758 and 0000000.0.peg.2759) or 0000000.0.peg.429 | -
Maltotriose transport via ABC system | ATP [cytosol] + H2O [cytosol] + maltotriose [extracellular] → ADP [cytosol] + H+ [cytosol] + maltotriose [cytosol] + phosphate [cytosol] | several | 3.6.3 | (0000000.0.peg.2757 and 0000000.0.peg.2758 and 0000000.0.peg.2759) or (0000000.0.peg.2758 and 0000000.0.peg.2759 and 0000000.0.peg.429) | -
maltose transport via ABC system | ATP [cytosol] + H2O [cytosol] + Maltose [extracellular] → ADP [cytosol] + H+ [cytosol] + Maltose [cytosol] + phosphate [cytosol] | several | 3.6.3.19 | (0000000.0.peg.2757 and 0000000.0.peg.2758 and 0000000.0.peg.2759) or (0000000.0.peg.2758 and 0000000.0.peg.2759 and 0000000.0.peg.429) or 0000000.0.peg.3279 or (0000000.0.peg.57 and 0000000.0.peg.65 and 0000000.0.peg.66) or (0000000.0.peg.57 and 0000000.0.peg.65 and 0000000.0.peg.66 and 0000000.0.peg.932 and 0000000.0.peg.933 and 0000000.0.peg.98 and 0000000.0.peg.99) or (0000000.0.peg.57 and 0000000.0.peg.932 and 0000000.0.peg.933) or (0000000.0.peg.98 and 0000000.0.peg.99) | -
maltose transport via PEP:Pyr PTS | Maltose [extracellular] + Phosphoenolpyruvate [cytosol] → Maltose 6-phosphate [cytosol] + pyruvate [cytosol] | several | - | (0000000.0.peg.1585 and 0000000.0.peg.1592 and 0000000.0.peg.2225) or (0000000.0.peg.1585 and 0000000.0.peg.1592 and 0000000.0.peg.2418) or (0000000.0.peg.1585 and 0000000.0.peg.1592 and 0000000.0.peg.2894) or (0000000.0.peg.1585 and 0000000.0.peg.1592 and 0000000.0.peg.2996) | -
mannotriose transport via ABC transporter | ATP [cytosol] + H2O [cytosol] + mannotriose (beta-1,4) [extracellular] → ADP [cytosol] + H+ [cytosol] + mannotriose (beta-1,4) [cytosol] + phosphate [cytosol] | several | - | - | -
D-mannose transport via PEP:Pyr PTS | D-Mannose [extracellular] + Phosphoenolpyruvate [cytosol] → D-Mannose 6-phosphate [cytosol] + pyruvate [cytosol] | several | - | 0000000.0.peg.1540 and 0000000.0.peg.1585 and 0000000.0.peg.1592 and 0000000.0.peg.2032 and 0000000.0.peg.2033 | -
D-methionine transport via ABC system | ATP [cytosol] + H2O [cytosol] + D-Methionine [extracellular] → ADP [cytosol] + H+ [cytosol] + D-Methionine [cytosol] + phosphate [cytosol] | several | - | 0000000.0.peg.2751 and 0000000.0.peg.2752 | -
L-methionine S-oxide transport via ABC system | ATP [cytosol] + H2O [cytosol] + L-Methionine Sulfoxide [extracellular] → ADP [cytosol] + H+ [cytosol] + L-Methionine Sulfoxide [cytosol] + phosphate [cytosol] | several | - | 0000000.0.peg.2751 and 0000000.0.peg.2752 | -
L-methionine R-oxide transport via ABC system | ATP [cytosol] + H2O [cytosol] + L-methionine-R-sulfoxide [extracellular] → ADP [cytosol] + H+ [cytosol] + L-methionine-R-sulfoxide [cytosol] + phosphate [cytosol] | several | - | 0000000.0.peg.2751 and 0000000.0.peg.2752 | -
L-methionine transport via ABC system | ATP [cytosol] + H2O [cytosol] + L-methionine [extracellular] → ADP [cytosol] + H+ [cytosol] + L-methionine [cytosol] + phosphate [cytosol] | several | - | 0000000.0.peg.2751 and 0000000.0.peg.2752 | -
mannitol transport via PEP:Pyr PTS | D-Mannitol [extracellular] + Phosphoenolpyruvate [cytosol] → D-Mannitol 1-phosphate [cytosol] + pyruvate [cytosol] | several | - | (0000000.0.peg.1585 and 0000000.0.peg.1592 and 0000000.0.peg.1627 and 0000000.0.peg.1628 and 0000000.0.peg.1629) or (0000000.0.peg.1585 and 0000000.0.peg.1592 and 0000000.0.peg.1627 and 0000000.0.peg.1629) | -
manganese transport via ABC system | ATP [cytosol] + H2O [cytosol] + Mn2+ [extracellular] → ADP [cytosol] + H+ [cytosol] + Mn2+ [cytosol] + phosphate [cytosol] | several | 3.6.3.35 | - | -
L-phenylalanine reversible transport via proton symport | H+ [extracellular] + L-phenylalanine [extracellular] ⇌ H+ [cytosol] + L-phenylalanine [cytosol] | several | - | - | -
phosphate transport via ABC system | ATP [cytosol] + H2O [cytosol] + phosphate [extracellular] → ADP [cytosol] + H+ [cytosol] + 2 phosphate [cytosol] | several | 3.6.3.27 | 0000000.0.peg.1746 and 0000000.0.peg.1747 and 0000000.0.peg.1748 and 0000000.0.peg.1749 | -
L-proline transport via ABC system | ATP [cytosol] + H2O [cytosol] + L-proline [extracellular] → ADP [cytosol] + H+ [cytosol] + phosphate [cytosol] + L-proline [cytosol] | several | - | 0000000.0.peg.115 | -
Putrescine-ABC transport | ATP [cytosol] + H2O [cytosol] + Putrescine [extracellular] → ADP [cytosol] + H+ [cytosol] + phosphate [cytosol] + Putrescine [cytosol] | several | 3.6.3.31 | (0000000.0.peg.2076 and 0000000.0.peg.2391 and 0000000.0.peg.2392 and 0000000.0.peg.2393) or (0000000.0.peg.2391 and 0000000.0.peg.2392 and 0000000.0.peg.2393 and 0000000.0.peg.2394) | -
D-ribose transport via ABC system | ATP [cytosol] + H2O [cytosol] + D-ribose [extracellular] → ADP [cytosol] + H+ [cytosol] + phosphate [cytosol] + D-ribose [cytosol] | several | 3.6.3.17 | 0000000.0.peg.360 and 0000000.0.peg.361 and 0000000.0.peg.362 and 0000000.0.peg.363 | -
salicin transport via PEP:Pyr PTS | Phosphoenolpyruvate [cytosol] + Salicin [extracellular] → pyruvate [cytosol] + Salicin 6-phosphate [cytosol] | several | - | (0000000.0.peg.1261 and 0000000.0.peg.1585 and 0000000.0.peg.1592) or (0000000.0.peg.1585 and 0000000.0.peg.1592 and 0000000.0.peg.580) | -
L-serine reversible transport via proton symport | H+ [extracellular] + L-serine [extracellular] ⇌ H+ [cytosol] + L-serine [cytosol] | several | - | - | -
sulfate transport in via proton symport | H+ [extracellular] + sulfate [extracellular] ⇌ H+ [cytosol] + sulfate [cytosol] | several | - | 0000000.0.peg.1440 | -
spermidine transport via ABC system | ATP [cytosol] + H2O [cytosol] + Spermidine [extracellular] → ADP [cytosol] + H+ [cytosol] + phosphate [cytosol] + Spermidine [cytosol] | several | 3.6.3.31 | (0000000.0.peg.2076 and 0000000.0.peg.2391 and 0000000.0.peg.2392 and 0000000.0.peg.2393) or (0000000.0.peg.2391 and 0000000.0.peg.2392 and 0000000.0.peg.2393 and 0000000.0.peg.2394) | -
sucrose transport via PEP:Pyr PTS | Phosphoenolpyruvate [cytosol] + Sucrose [extracellular] → pyruvate [cytosol] + Sucrose 6-phosphate [cytosol] | several | 2.7.1.69 | (0000000.0.peg.1585 and 0000000.0.peg.1592 and 0000000.0.peg.2267) or (0000000.0.peg.1585 and 0000000.0.peg.1592 and 0000000.0.peg.439) or (0000000.0.peg.1585 and 0000000.0.peg.1592 and 0000000.0.peg.507) | -
taurine transport via ABC system | ATP [cytosol] + H2O [cytosol] + Taurine [extracellular] → ADP [cytosol] + H+ [cytosol] + phosphate [cytosol] + Taurine [cytosol] | several | 3.6.3.36 | 0000000.0.peg.978 | -
L-threonine reversible transport via proton symport | H+ [extracellular] + L-threonine [extracellular] ⇌ H+ [cytosol] + L-threonine [cytosol] | several | - | - | -
trehalose transport via PEP:Pyr PTS | Phosphoenolpyruvate [cytosol] + Trehalose [extracellular] → pyruvate [cytosol] + alpha,alpha-Trehalose 6-phosphate [cytosol] | several | 2.7.1.69 | 0000000.0.peg.1585 and 0000000.0.peg.1592 and 0000000.0.peg.2621 | -
L-tryptophan reversible transport via proton symport | H+ [extracellular] + L-tryptophan [extracellular] ⇌ H+ [cytosol] + L-tryptophan [cytosol] | several | - | 0000000.0.peg.1974 | -
L-tyrosine reversible transport via proton symport | H+ [extracellular] + L-tyrosine [extracellular] ⇌ H+ [cytosol] + L-tyrosine [cytosol] | several | - | - | -
uracil transport in via proton symport | H+ [extracellular] + uracil [extracellular] → H+ [cytosol] + uracil [cytosol] | several | - | 0000000.0.peg.1369 or 0000000.0.peg.1972 or 0000000.0.peg.2070 | -
L-valine reversible transport via proton symport | H+ [extracellular] + L-valine [extracellular] ⇌ H+ [cytosol] + L-valine [cytosol] | several | - | 0000000.0.peg.2246 or 0000000.0.peg.264 or 0000000.0.peg.575 | -
xanthine transport in via proton symport | H+ [extracellular] + Xanthine [extracellular] → H+ [cytosol] + Xanthine [cytosol] | several | - | 0000000.0.peg.1569 and 0000000.0.peg.1570 and 0000000.0.peg.1571 | -
zinc transport via ABC system | ATP [cytosol] + H2O [cytosol] + Zinc [extracellular] → ADP [cytosol] + H+ [cytosol] + phosphate [cytosol] + Zinc [cytosol] | several | 3.6.3.5 | 0000000.0.peg.1963 and 0000000.0.peg.1964 and 0000000.0.peg.2832 | -
Copper transport via ABC system | ATP [cytosol] + Cu2+ [extracellular] + H2O [cytosol] → ADP [cytosol] + Cu2+ [cytosol] + H+ [cytosol] + phosphate [cytosol] | several | 3.6.3.4 | 0000000.0.peg.1810 | -
Copper export via ATPase | ATP [cytosol] + Cu2+ [cytosol] + H2O [cytosol] → ADP [cytosol] + Cu2+ [extracellular] + H+ [cytosol] + phosphate [cytosol] | several | 3.6.3, 3.6.3.4 | 0000000.0.peg.1810 | -
magnesium transport via ABC system | ATP [cytosol] + H2O [cytosol] + magnesium [extracellular] → ADP [cytosol] + H+ [cytosol] + magnesium [cytosol] + phosphate [cytosol] | several | 3.6.3.2 | - | -
magnesium transport in/out via permease (no H+) | magnesium [cytosol] ⇌ magnesium [extracellular] | several | - | 0000000.0.peg.401 | -
nitrite transport in via proton symport, reversible | H+ [extracellular] + Nitrite [extracellular] ⇌ H+ [cytosol] + Nitrite [cytosol] | several | - | 0000000.0.peg.2094 | -
nitrate transport in via nitrite antiport | Nitrite [cytosol] + Nitrate [extracellular] → Nitrite [extracellular] + Nitrate [cytosol] | several | - | - | -

Subsystem: Transport